Pyruvate metabolism in Dorea longicatena
Subsystem of 88431.0 (lanl/friendlyNets), a genome-scale metabolic model of Dorea longicatena. It holds 8 reactions and 11 genes.
The model file names no subsystems; reactions are grouped by the subsystem or pathway that their identifiers have in BiGG, VMH, KEGG or MetaCyc, so a group may be only a fragment of its pathway.

reaction | equation | compartment | EC | gene rule | PMID
rxn00146_c0: (R)-Lactate:ferricytochrome-c 2-oxidoreductase | 2 Cytochrome c3+ + D-Lactate <-> 2 Cytochrome c2+ + Pyruvate + 2 H+ | cytosol | 1.1.2.4 | WP_253583786.1 | -
rxn00145_c0: (S)-Lactate:ferricytochrome-c 2-oxidoreductase | 2 Cytochrome c3+ + L-Lactate <-> Pyruvate + 2 H+ + 2 Cytochrome c2+ | cytosol | 1.1.2.3 | WP_117596862.1 | -
rxn00151_c0: ATP:pyruvate,phosphate phosphotransferase | ATP + Phosphate + Pyruvate -> PPi + AMP + Phosphoenolpyruvate + 2 H+ | cytosol | 2.7.9.1 | WP_055283630.1 | -
rxn00162_c0: oxaloacetate carboxy-lyase (pyruvate-forming) | Oxaloacetate + H+ -> CO2 + Pyruvate | cytosol | 1.1.1.38, 1.1.1.40, 4.1.1.112 | WP_117597378.1 or NQ508_RS08055 [WP_006427331.1] | -
rxn00227_c0: Acetyl phosphate phosphohydrolase | H2O + Acetylphosphate -> Phosphate + Acetate + H+ | cytosol | 3.6.1.7 | WP_173791272.1 | -
rxn00161_c0: (S)-Malate:NADP+ oxidoreductase(oxaloacetate-decarboxylating) | NADP + L-Malate -> NADPH + CO2 + Pyruvate | cytosol | 1.1.1.40 | WP_161144225.1 | -
rxn00157_c0: Acetyl-CoA:formate C-acetyltransferase | Acetyl-CoA + Formate -> CoA + Pyruvate | cytosol | 2.3.1.54 | WP_215720165.1 or WP_028086287.1 or WP_117597152.1 | -
rxn01834_c0: (R)-S-Lactoylglutathione methylglyoxal-lyase (isomerizing) | (R)-S-Lactoylglutathione <-> GSH + 2-Oxopropanal | cytosol | 4.4.1.5 | WP_055283775.1 | -

Genes: WP_253583786.1, WP_117597378.1, NQ508_RS08055, WP_117596862.1, WP_055283630.1, WP_173791272.1, WP_161144225.1, WP_215720165.1, WP_028086287.1, WP_117597152.1, WP_055283775.1